One subsystem of Carnobacterium_maltaromaticum_S42_bc37_testmultiplegenomes (TheMEMOLab/SalmonMicrobialGenomeAtlas_SMGA), a genome-scale metabolic model of Carnobacterium maltaromaticum: 13 reactions and 20 genes.
The model file names no subsystems; reactions are grouped by the subsystem or pathway that their identifiers have in BiGG, VMH, KEGG or MetaCyc, so a group may be only a fragment of its pathway.

1. ATP D ribose 5 phosphotransferase, EC 2.7.1.15
   ATP + D-Ribose → ADP + H+ + Alpha-D-Ribose 5-phosphate  (cytosol)
   Genes: Carnobacterium_maltaromaticum_S42_bc37__testmultiplegenomes.RAST.CDS.3289 or Carnobacterium_maltaromaticum_S42_bc37__testmultiplegenomes.RAST.CDS.3290

2. ATP D ribose 5 phosphate diphosphotransferase, EC 2.7.6.1
   ATP + Alpha-D-Ribose 5-phosphate ⇌ H+ + AMP + 5-Phospho-alpha-D-ribose 1-diphosphate  (cytosol)
   Genes: Carnobacterium_maltaromaticum_S42_bc37__testmultiplegenomes.RAST.CDS.566 or Carnobacterium_maltaromaticum_S42_bc37__testmultiplegenomes.RAST.CDS.565 or Carnobacterium_maltaromaticum_S42_bc37__testmultiplegenomes.RAST.CDS.210

3. D ribose 5 phosphate aldose ketose isomerase, EC 5.3.1.6
   Alpha-D-Ribose 5-phosphate ⇌ D-Ribulose 5-phosphate  (cytosol)
   Genes: Carnobacterium_maltaromaticum_S42_bc37__testmultiplegenomes.RAST.CDS.715

4. D Ribulose 5 phosphate 3 epimerase, EC 5.1.3.1
   D-Ribulose 5-phosphate ⇌ D-Xylulose 5-phosphate  (cytosol)
   Genes: Carnobacterium_maltaromaticum_S42_bc37__testmultiplegenomes.RAST.CDS.1731

5. Sedoheptulose 7 phosphate D glyceraldehyde 3 phosphate glycolaldehyde transferase, EC 2.2.1.1
   Glyceraldehyde 3-phosphate + Sedoheptulose 7-phosphate ⇌ Alpha-D-Ribose 5-phosphate + D-Xylulose 5-phosphate  (cytosol)
   Genes: Carnobacterium_maltaromaticum_S42_bc37__testmultiplegenomes.RAST.CDS.2267

6. D Ribose 1 5 phosphomutase, EC 5.4.2.2, 5.4.2.7
   Alpha-D-Ribose 1-phosphate ⇌ Alpha-D-Ribose 5-phosphate  (cytosol)
   Genes: Carnobacterium_maltaromaticum_S42_bc37__testmultiplegenomes.RAST.CDS.3187 or Carnobacterium_maltaromaticum_S42_bc37__testmultiplegenomes.RAST.CDS.1795

7. ATP D Gluconate 6 phosphotransferase, EC 2.7.1.12
   ATP + D-Gluconate → ADP + H+ + 6-Phospho-D-gluconate  (cytosol)
   Genes: Carnobacterium_maltaromaticum_S42_bc37__testmultiplegenomes.RAST.CDS.705

8. 6 phospho D gluconate NADP plus 2 oxidoreductase decarboxylating, EC 1.1.1.351, 1.1.1.44
   NADP+ + 6-Phospho-D-gluconate → CO2 + NADPH + D-Ribulose 5-phosphate  (cytosol)
   Genes: (Carnobacterium_maltaromaticum_S42_bc37__testmultiplegenomes.RAST.CDS.2479 or Carnobacterium_maltaromaticum_S42_bc37__testmultiplegenomes.RAST.CDS.704) or (Carnobacterium_maltaromaticum_S42_bc37__testmultiplegenomes.RAST.CDS.704 or Carnobacterium_maltaromaticum_S42_bc37__testmultiplegenomes.RAST.CDS.2479)

9. 6 Phospho D glucono 1 5 lactone lactonohydrolase, EC 3.1.1.31
   H2O + 6-phospho-D-glucono-1,5-lactone → H+ + 6-Phospho-D-gluconate  (cytosol)
   Genes: Carnobacterium_maltaromaticum_S42_bc37__testmultiplegenomes.RAST.CDS.919 or Carnobacterium_maltaromaticum_S42_bc37__testmultiplegenomes.RAST.CDS.918

10. 2 deoxy D ribose 1 phosphate 1 5 phosphomutase, EC 5.4.2.7
   2-Deoxy-D-ribose 1-phosphate ⇌ 2-Deoxy-D-ribose 5-phosphate  (cytosol)
   Genes: Carnobacterium_maltaromaticum_S42_bc37__testmultiplegenomes.RAST.CDS.3187 or Carnobacterium_maltaromaticum_S42_bc37__testmultiplegenomes.RAST.CDS.1795

11. 2 deoxy D ribose 5 phosphate acetaldehyde lyase D glyceraldehyde 3 phosphate forming, EC 4.1.2.4
   2-Deoxy-D-ribose 5-phosphate ⇌ Acetaldehyde + Glyceraldehyde 3-phosphate  (cytosol)
   Genes: Carnobacterium_maltaromaticum_S42_bc37__testmultiplegenomes.RAST.CDS.3200 or Carnobacterium_maltaromaticum_S42_bc37__testmultiplegenomes.RAST.CDS.3199 or Carnobacterium_maltaromaticum_S42_bc37__testmultiplegenomes.RAST.CDS.4322 or Carnobacterium_maltaromaticum_S42_bc37__testmultiplegenomes.RAST.CDS.2113

12. sedoheptulose 7 phosphate D glyceraldehyde 3 phosphate glyceronetransferase, EC 2.2.1.2
   Glyceraldehyde 3-phosphate + Sedoheptulose 7-phosphate ⇌ D-Fructose 6-phosphate + D-Erythrose 4-phosphate  (cytosol)
   Genes: Carnobacterium_maltaromaticum_S42_bc37__testmultiplegenomes.RAST.CDS.292

13. R02750, EC 2.7.1.15
   ADP + H+ + 2-Deoxy-D-ribose 5-phosphate ⇌ ATP + Deoxyribose  (cytosol)
   Genes: Carnobacterium_maltaromaticum_S42_bc37__testmultiplegenomes.RAST.CDS.3290 or Carnobacterium_maltaromaticum_S42_bc37__testmultiplegenomes.RAST.CDS.3289

Genes: Carnobacterium_maltaromaticum_S42_bc37__testmultiplegenomes.RAST.CDS.566, Carnobacterium_maltaromaticum_S42_bc37__testmultiplegenomes.RAST.CDS.565, Carnobacterium_maltaromaticum_S42_bc37__testmultiplegenomes.RAST.CDS.210, Carnobacterium_maltaromaticum_S42_bc37__testmultiplegenomes.RAST.CDS.3289, Carnobacterium_maltaromaticum_S42_bc37__testmultiplegenomes.RAST.CDS.3290, Carnobacterium_maltaromaticum_S42_bc37__testmultiplegenomes.RAST.CDS.715, Carnobacterium_maltaromaticum_S42_bc37__testmultiplegenomes.RAST.CDS.3187, Carnobacterium_maltaromaticum_S42_bc37__testmultiplegenomes.RAST.CDS.1795, Carnobacterium_maltaromaticum_S42_bc37__testmultiplegenomes.RAST.CDS.3200, Carnobacterium_maltaromaticum_S42_bc37__testmultiplegenomes.RAST.CDS.3199, Carnobacterium_maltaromaticum_S42_bc37__testmultiplegenomes.RAST.CDS.4322, Carnobacterium_maltaromaticum_S42_bc37__testmultiplegenomes.RAST.CDS.2113, Carnobacterium_maltaromaticum_S42_bc37__testmultiplegenomes.RAST.CDS.2479, Carnobacterium_maltaromaticum_S42_bc37__testmultiplegenomes.RAST.CDS.704, Carnobacterium_maltaromaticum_S42_bc37__testmultiplegenomes.RAST.CDS.1731, Carnobacterium_maltaromaticum_S42_bc37__testmultiplegenomes.RAST.CDS.2267, Carnobacterium_maltaromaticum_S42_bc37__testmultiplegenomes.RAST.CDS.705, Carnobacterium_maltaromaticum_S42_bc37__testmultiplegenomes.RAST.CDS.292, Carnobacterium_maltaromaticum_S42_bc37__testmultiplegenomes.RAST.CDS.919, Carnobacterium_maltaromaticum_S42_bc37__testmultiplegenomes.RAST.CDS.918

Subsystem: Pentose phosphate pathway